# Fructose and mannose metabolism - Gordonia sp. PS3
KEGG pathway gop00051
Organism: Gordonia sp. PS3 (Prokaryotes > Bacteria > Actinomycetota > Gordonia)
Derived from the reference map by orthology, which does not show that the pathway is active here.
Only part of this genome's gene assignments is listed here.
Class: Metabolism > Carbohydrate metabolism

[GDP-Man biosynthesis, Fru-6P => GDP-Man (module M01000, complete in this genome)]
1) D-Fructose 6-phosphate <=> D-Mannose 6-phosphate. D-Mannose 6-phosphate <=> D-Fructose 6-phosphate (R00772, EC 5.3.1.8). Catalysed by mannose-6-phosphate isomerase: manA (ACE11G_05175).
2) D-Mannose 6-phosphate <=> D-Mannose 1-phosphate (R01818, EC 5.4.2.8). Catalysed by phosphomannomutase: ACE11G_12315.
3) D-Mannose 1-phosphate => GDP-mannose. GTP + D-Mannose 1-phosphate <=> Diphosphate + GDP-mannose (R00885, EC 2.7.7.13). Catalysed by mannose-1-phosphate guanylyltransferase: ACE11G_11965.

[Further reactions]
D-Fructose 6-phosphate => D-Fructose 1,6-bisphosphate. ATP + D-Fructose 6-phosphate <=> ADP + D-Fructose 1,6-bisphosphate (R00756, EC 2.7.1.11). Catalysed by ATP-dependent phosphofructokinase / diphosphate-dependent phosphofructokinase: ACE11G_05440.
D-Fructose 1,6-bisphosphate => D-Fructose 6-phosphate. D-Fructose 1,6-bisphosphate + H2O <=> D-Fructose 6-phosphate + Orthophosphate (R00762, EC 3.1.3.11). Catalysed by fructose-1,6-bisphosphatase II: glpX (ACE11G_12800).
D-Fructose 6-phosphate <=> D-Fructose 1,6-bisphosphate. Diphosphate + D-Fructose 6-phosphate <=> Orthophosphate + D-Fructose 1,6-bisphosphate (R00764, EC 2.7.1.90). Catalysed by ATP-dependent phosphofructokinase / diphosphate-dependent phosphofructokinase: ACE11G_05440.
D-Fructose 1,6-bisphosphate <=> D-Glyceraldehyde 3-phosphate. D-Fructose 1,6-bisphosphate <=> Glycerone phosphate + D-Glyceraldehyde 3-phosphate (R01068, EC 4.1.2.13). Catalysed by fructose-bisphosphate aldolase, class II: fbaA (ACE11G_02345); fructose-bisphosphate aldolase / 2-amino-3,7-dideoxy-D-threo-hept-6-ulosonate synthase: ACE11G_13405.
D-Glyceraldehyde 3-phosphate <=> Glycerone phosphate (R01015, EC 5.3.1.1). Catalysed by triosephosphate isomerase (TIM): tpiA (ACE11G_09195).
D-Fructose 1-phosphate <=> Glycerone phosphate + D-Glyceraldehyde (R02568, EC 4.1.2.13). Catalysed by fructose-bisphosphate aldolase, class II: fbaA; fructose-bisphosphate aldolase / 2-amino-3,7-dideoxy-D-threo-hept-6-ulosonate synthase: ACE11G_13405.
D-Fructose 1-phosphate => D-Fructose 1,6-bisphosphate. ATP + D-Fructose 1-phosphate <=> ADP + D-Fructose 1,6-bisphosphate (R13203, EC 2.7.1.56). Catalysed by 1-phosphofructokinase: ACE11G_10065.
D-Fructose => D-Fructose 1-phosphate. Protein N(pi)-phospho-L-histidine + D-Fructose <=> Protein histidine + D-Fructose 1-phosphate (R03232, EC 2.7.1.202). Catalysed by fructose PTS system EIIBC or EIIC component: ACE11G_10070.
D-Allose 6-phosphate <=> D-Allulose 6-phosphate (R09030, EC 5.3.1.6). Catalysed by ribose 5-phosphate isomerase B: ACE11G_10910.

[Modules complete in this genome]
GDP-Man biosynthesis, Fru-6P => GDP-Man (M01000)
